Cardiolipin Biosynthesis CL(i-13:0/a-15:0/i-18:0/22:0) (SMP0417759)

Organism: Mus musculus
Category: Metabolite Pathway / Metabolic

Summary
Cardiolipin (CL) is an important component of the inner mitochondrial membrane where it constitutes about 20% of the total lipid composition. It is essential for the optimal function of numerous enzymes that are involved in mitochondrial energy metabolism (Wikipedia). Cardiolipin biosynthesis occurs mainly in the mitochondria, but there also exists an alternative synthesis route for CDP-diacylglycerol that takes place in the endoplasmic reticulum. This second route may supplement this pathway. All membrane-localized enzymes are coloured dark green in the image. First, dihydroxyacetone phosphate (or glycerone phosphate) from glycolysis is used by the cytosolic enzyme glycerol-3-phosphate dehydrogenase [NAD(+)] to synthesize sn-glycerol 3-phosphate. Second, the mitochondrial outer membrane enzyme glycerol-3-phosphate acyltransferase esterifies an acyl-group to the sn-1 position of sn-glycerol 3-phosphate to form 1-acyl-sn-glycerol 3-phosphate (lysophosphatidic acid or LPA). Third, the enzyme 1-acyl-sn-glycerol-3-phosphate acyltransferase converts LPA into phosphatidic acid (PA or 1,2-diacyl-sn-glycerol 3-phosphate) by esterifying an acyl-group to the sn-2 position of the glycerol backbone. PA is then transferred to the inner mitochondrial membrane to continue cardiolipin synthesis. Fourth, magnesium-dependent phosphatidate cytidylyltransferase catalyzes the conversion of PA into CDP-diacylglycerol. Fifth, CDP-diacylglycerol--glycerol-3-phosphate 3-phosphatidyltransferase synthesizes phosphatidylglycerophosphate (PGP). Sixth, phosphatidylglycerophosphatase and protein-tyrosine phosphatase dephosphorylates PGP to form phosphatidylglycerol (PG). Last, cardiolipin synthase catalyzes the synthesis of cardiolipin by transferring a phosphatidyl group from a second CDP-diacylglycerol to PG. It requires a divalent metal cation cofactor.

Proteins
Glycerol-3-phosphate dehydrogenase [NAD(+)], cytoplasmic (Gpd1, P13707); Glycerol-3-phosphate dehydrogenase [NAD(+)], cytoplasmic (Gpd1, Q5DTS5); 1-Acyl-sn-glycerol-3-phosphate acyltransferase epsilon (Agpat5, Q9D1E8); 1-acyl-sn-glycerol-3-phosphate acyltransferase epsilon (Agpat5, Q8CGN6); Phosphatidate cytidylyltransferase 2 (Cds2, Q99L43); Phosphatidate cytidylyltransferase 2 (Cds2, Q6NSU1); CDP-diacylglycerol--glycerol-3-phosphate 3-phosphatidyltransferase, mitochondrial (Pgs1, Q8BHF7); CDP-diacylglycerol--glycerol-3-phosphate 3-phosphatidyltransferase, mitochondrial (Pgs1, Q8R4R7); Phosphatidylglycerophosphatase and protein-tyrosine phosphatase 1 (Ptpmt1, Q66GT5); Phosphatidylglycerophosphatase and protein-tyrosine phosphatase 1 (Ptpmt1, Q9D622); Glycerol-3-phosphate acyltransferase; Cardiolipin synthase

Genes in the diagram
Gpam, Crls1

Metabolites
Anteisopentadecanoyl-CoA; CDP-DG(i-13:0/a-15:0); Coenzyme A; Cytidine monophosphate; Cytidine triphosphate; Dihydroxyacetone phosphate; Glycerol 3-phosphate; Hydrogen Ion; Isotridecanoyl-CoA; LysoPA(i-13:0/0:0); NAD; NADH; PA(i-13:0/a-15:0); PG(16:0/16:0); PGP(i-13:0/a-15:0); Phosphate; Pyrophosphate; Water

Reactions among these elements
1. Dihydroxyacetone phosphate + NADH => Glycerol 3-phosphate + NAD; enzyme: Glycerol-3-phosphate dehydrogenase [NAD(+)], cytoplasmic (Gpd1)
2. Isotridecanoyl-CoA + Glycerol 3-phosphate => Coenzyme A + LysoPA(i-13:0/0:0); enzyme: Glycerol-3-phosphate acyltransferase
3. LysoPA(i-13:0/0:0) + Anteisopentadecanoyl-CoA => PA(i-13:0/a-15:0) + Coenzyme A; enzyme: 1-Acyl-sn-glycerol-3-phosphate acyltransferase epsilon
4. Cytidine triphosphate + PA(i-13:0/a-15:0) => Pyrophosphate + CDP-DG(i-13:0/a-15:0); enzyme: Phosphatidate cytidylyltransferase 2
5. CDP-DG(i-13:0/a-15:0) + Glycerol 3-phosphate => PGP(i-13:0/a-15:0) + Cytidine monophosphate; enzyme: CDP-diacylglycerol--glycerol-3-phosphate 3-phosphatidyltransferase, mitochondrial

References
PMID 3027100, PMID 3755721, PMID 3015943, PMID 1721057, PMID 16682971, PMID 16141072